# beta-Alanine metabolism - Paracoccus sp. AK26
KEGG pathway paak00410
Organism: Paracoccus sp. AK26 (Prokaryotes > Bacteria > Alphaproteobacteria > Paracoccus)
The steps and any description are KEGG's general ones. This genome's genes are matched to them by orthology.
Class: Metabolism > Metabolism of other amino acids

Pyrimidine degradation, uracil => beta-alanine, thymine => 3-aminoisobutanoate (module M00046, complete in this genome)
1) Uracil <=> 5,6-Dihydrouracil. 5,6-Dihydrouracil + NAD+ <=> Uracil + NADH + H+ (R00977, EC 1.3.1.1). Catalysed by dihydropyrimidine dehydrogenase (NAD+) subunit PreT: FIU66_04655; dihydropyrimidine dehydrogenase (NAD+) subunit PreA: preA (FIU66_04650).
2) 5,6-Dihydrouracil <=> 3-Ureidopropionate. 5,6-Dihydrouracil + H2O <=> 3-Ureidopropionate (R02269, EC 3.5.2.2). Catalysed by dihydropyrimidinase: hydA (FIU66_15845), hydA (FIU66_04705).
3) 3-Ureidopropionate <=> beta-Alanine. 3-Ureidopropionate + H2O <=> beta-Alanine + CO2 + Ammonia (R00905, EC 3.5.1.6). Catalysed by beta-ureidopropionase / N-carbamoyl-L-amino-acid hydrolase: FIU66_04710.
4) New starting compound: Thymine => (R)-5,6-Dihydrothymine. (R)-5,6-Dihydrothymine + NAD+ <=> Thymine + NADH + H+ (R11026, EC 1.3.1.1). Catalysed by dihydropyrimidine dehydrogenase (NAD+) subunit PreT: FIU66_04655; dihydropyrimidine dehydrogenase (NAD+) subunit PreA: preA.
5) (R)-5,6-Dihydrothymine => (R)-3-Ureidoisobutyrate. (R)-5,6-Dihydrothymine + H2O <=> (R)-3-Ureidoisobutyrate (R03055, EC 3.5.2.2). Catalysed by dihydropyrimidinase: hydA.
6) (R)-3-Ureidoisobutyrate => (R)-3-Amino-2-methylpropanoate. (R)-3-Ureidoisobutyrate + H2O <=> (R)-3-Amino-2-methylpropanoate + CO2 + Ammonia (R04666, EC 3.5.1.6). Catalysed by beta-ureidopropionase / N-carbamoyl-L-amino-acid hydrolase: FIU66_04710.

Further reactions
Propenoyl-CoA <=> 3-Hydroxypropionyl-CoA. 3-Hydroxypropionyl-CoA <=> Propenoyl-CoA + H2O (R03045, EC 4.2.1.17). Catalysed by 3-hydroxyacyl-CoA dehydrogenase / enoyl-CoA hydratase / 3-hydroxybutyryl-CoA epimerase: FIU66_06480.
3-Oxopropanoate => Acetyl-CoA. 3-Oxopropanoate + CoA + NAD+ <=> Acetyl-CoA + CO2 + NADH + H+ (R00705, EC 1.2.1.18, 1.2.1.27). Catalysed by malonate-semialdehyde dehydrogenase (acetylating) / methylmalonate-semialdehyde dehydrogenase: FIU66_03890.
3-Oxopropanoate => Acetyl-CoA. 3-Oxopropanoate + CoA + NADP+ <=> Acetyl-CoA + CO2 + NADPH + H+ (R00706, EC 1.2.1.18). Catalysed by malonate-semialdehyde dehydrogenase (acetylating) / methylmalonate-semialdehyde dehydrogenase: FIU66_03890.
beta-Alanine <=> 3-Oxopropanoate. beta-Alanine + 2-Oxoglutarate <=> 3-Oxopropanoate + L-Glutamate (R00908, EC 2.6.1.19). Catalysed by 4-aminobutyrate aminotransferase: FIU66_01835.
beta-Alanine => Pantothenate. ATP + (R)-Pantoate + beta-Alanine <=> AMP + Diphosphate + Pantothenate (R02473, EC 6.3.2.1). Catalysed by pantoate--beta-alanine ligase: FIU66_08120.
Malonyl-CoA => Acetyl-CoA. Malonyl-CoA <=> Acetyl-CoA + CO2 (R00233, EC 4.1.1.9). Catalysed by malonyl-CoA decarboxylase: FIU66_12215.
3-Aminopropanal => beta-Alanine. 3-Aminopropanal + NAD+ + H2O <=> beta-Alanine + NADH + H+ (R00904, EC 1.2.1.3). Catalysed by aldehyde dehydrogenase (NAD+): FIU66_01540, FIU66_02895.
4-Aminobutyraldehyde => 4-Aminobutanoate. 4-Aminobutyraldehyde + NAD+ + H2O <=> 4-Aminobutanoate + NADH + H+ (R02549, EC 1.2.1.3). Catalysed by aldehyde dehydrogenase (NAD+): FIU66_01540, FIU66_02895.

Modules complete in this genome
Pyrimidine degradation, uracil => beta-alanine, thymine => 3-aminoisobutanoate (M00046)
